Glycosphingolipid biosynthesis - ganglio series in Burkholderia pseudomallei (strain 668)
Subsystem of Path2Models BMID000000141060, a genome-scale metabolic model of Burkholderia pseudomallei (strain 668). It holds 2 reactions and 1 gene.
The model assigns no subsystems; reactions are grouped by the KEGG pathway of their KEGG reaction, so a group may be only a fragment of its pathway. Arrows are two-way because the pipeline did not curate directions.

1. (N-Acetylneuraminyl)-galactosylglucosylceramide N-acetylgalactosaminyltransferase, EC 2.4.1.165, 2.4.1.92
   H(+) + UDP + beta-D-GalNAc-(1->4)-[alpha-Neu5Ac-(2->3)]-beta-D-Gal-(1->4)-beta-D-Glc-(1<->1')-Cer ⇌ UDP-N-acetyl-alpha-D-galactosamine + alpha-N-acetylneuraminyl-(2->3)-alpha-D-galactosyl-(1->4)-beta-D-glucosyl-(1<->1)-ceramide  (intracellular)
   Genes: BURPS668_0540
   KEGG R04584, R04615

2. N-Acetyl-D-galactosaminyl-(N-acetylneuraminyl)-D-galactosyl-D- glucosylceramide N-acetylhexosaminohydrolase, EC 3.2.1.52
   H2O + beta-D-GalNAc-(1->4)-[alpha-Neu5Ac-(2->3)]-beta-D-Gal-(1->4)-beta-D-Glc-(1<->1')-Cer ⇌ N-acetyl-D-galactosamine + alpha-N-acetylneuraminyl-(2->3)-alpha-D-galactosyl-(1->4)-beta-D-glucosyl-(1<->1)-ceramide  (intracellular)
   Genes: BURPS668_0540
   KEGG R04586, R06004